bin_219 (David-Lee86/min-com-choc): L-leucine biosynthesis
Organism: an organism or community that the file does not name
6 reactions and 2 genes.

reaction | equation | compartment | EC | gene rule | PMID
2-ISOPROPYLMALATESYN-RXN: 3-Carboxy-3-hydroxy-4-methylpentanoate 3-methyl-2-oxobutanoate-lyase | acetyl-CoA + 3-methyl-2-oxobutanoate + H2O => (2S)-2-isopropylmalate + CoA + H+ | cytosol | - | bin_219_contig42_20480_22051_- | -
3-ISOPROPYLMALISOM-RXN: 3-isopropylmalate dehydratase | 2-isopropylmaleate + H2O <=> (2S)-2-isopropylmalate | cytosol | - | - | -
RXN-8991: 3-isopropylmalate dehydratase | (2R,3S)-3-isopropylmalate <=> 2-isopropylmaleate + H2O | cytosol | - | - | -
3-ISOPROPYLMALDEHYDROG-RXN: 3-Isopropylmalate:NAD+ oxidoreductase | (2R,3S)-3-isopropylmalate + NAD+ => (2S)-2-isopropyl-3-oxosuccinate + NADH + H+ | cytosol | - | - | -
RXN-7800: 2-Oxo-4-methyl-3-carboxypentanoate decarboxylation | H+ + (2S)-2-isopropyl-3-oxosuccinate => 4-methyl-2-oxopentanoate + CO2 | cytosol | - | - | -
BRANCHED-CHAINAMINOTRANSFERLEU-RXN: L-Leucine:2-oxoglutarate aminotransferase | L-leucine + 2-oxoglutarate <=> L-glutamate + 4-methyl-2-oxopentanoate | cytosol | - | bin_219_contig24_6837_7664_+ | -